One subsystem of SRR9205668.asm1 (Gibbons-Lab/2021_microbiome_course_data), a genome-scale metabolic model of an organism or community that the file does not name: 3 reactions and 3 genes.
The model file names no subsystems; reactions are grouped by the subsystem or pathway that their identifiers have in BiGG, VMH, KEGG or MetaCyc, so a group may be only a fragment of its pathway.

- Acetate + ATP + CoA => Acetyl-CoA + AMP + Diphosphate in the cytosol. Acetyl-CoA synthetase, encoded by k141_21_172.
- ATP + Sedoheptulose 7-phosphate => ADP + Sedoheptulose 1,7-bisphosphate + H+ in the cytosol. Phosphofructokinase (s7p), encoded by k141_21_117.
- FAD + 2 H+ + Menaquinone 7 + Succinate => FADH2 + Fumarate + Menaquinol 7 in the cytosol. Succinate dehydrogenase dehydrogenase (menaquinone 8 as acceptor), encoded by k141_21_104.

Subsystem: Energy Production and Conversion